Cardiolipin Biosynthesis CL(20:5(5Z,8Z,11Z,14Z,17Z)/20:5(5Z,8Z,11Z,14Z,17Z)/18:1(9Z)/20:3(11Z,14Z,17Z)) (SMP0252131)

Organism: Homo sapiens
Category: Metabolite Pathway / Metabolic

Description
Cardiolipin (CL) is an important component of the inner mitochondrial membrane where it constitutes about 20% of the total lipid composition. It is essential for the optimal function of numerous enzymes that are involved in mitochondrial energy metabolism (Wikipedia). Cardiolipin biosynthesis occurs mainly in the mitochondria, but there also exists an alternative synthesis route for CDP-diacylglycerol that takes place in the endoplasmic reticulum. This second route may supplement this pathway. All membrane-localized enzymes are coloured dark green in the image. First, dihydroxyacetone phosphate (or glycerone phosphate) from glycolysis is used by the cytosolic enzyme glycerol-3-phosphate dehydrogenase [NAD(+)] to synthesize sn-glycerol 3-phosphate. Second, the mitochondrial outer membrane enzyme glycerol-3-phosphate acyltransferase esterifies an acyl-group to the sn-1 position of sn-glycerol 3-phosphate to form 1-acyl-sn-glycerol 3-phosphate (lysophosphatidic acid or LPA). Third, the enzyme 1-acyl-sn-glycerol-3-phosphate acyltransferase converts LPA into phosphatidic acid (PA or 1,2-diacyl-sn-glycerol 3-phosphate) by esterifying an acyl-group to the sn-2 position of the glycerol backbone. PA is then transferred to the inner mitochondrial membrane to continue cardiolipin synthesis. Fourth, magnesium-dependent phosphatidate cytidylyltransferase catalyzes the conversion of PA into CDP-diacylglycerol. Fifth, CDP-diacylglycerol--glycerol-3-phosphate 3-phosphatidyltransferase synthesizes phosphatidylglycerophosphate (PGP). Sixth, phosphatidylglycerophosphatase and protein-tyrosine phosphatase dephosphorylates PGP to form phosphatidylglycerol (PG). Last, cardiolipin synthase catalyzes the synthesis of cardiolipin by transferring a phosphatidyl group from a second CDP-diacylglycerol to PG. It requires a divalent metal cation cofactor.

Reactions among these elements
1. Dihydroxyacetone phosphate + NADH => Glycerol 3-phosphate + NAD; catalyst: Glycerol-3-phosphate dehydrogenase [NAD(+)], cytoplasmic (GPD1)
2. CDP-DG(20:5(5Z,8Z,11Z,14Z,17Z)/20:5(5Z,8Z,11Z,14Z,17Z)) + Glycerol 3-phosphate => PGP(20:5(5Z,8Z,11Z,14Z,17Z)/20:5(5Z,8Z,11Z,14Z,17Z)) + Cytidine monophosphate; catalyst: CDP-diacylglycerol--glycerol-3-phosphate 3-phosphatidyltransferase, mitochondrial
3. Eicosapentaenoyl-CoA + Glycerol 3-phosphate => Coenzyme A + LysoPA(20:5(5Z,8Z,11Z,14Z,17Z)/0:0); catalyst: Glycerol-3-phosphate acyltransferase (GPAM)
4. LysoPA(20:5(5Z,8Z,11Z,14Z,17Z)/0:0) + Eicosapentaenoyl-CoA => Coenzyme A + PA(20:5(5Z,8Z,11Z,14Z,17Z)/20:5(5Z,8Z,11Z,14Z,17Z)); catalyst: 1-Acyl-sn-glycerol-3-phosphate acyltransferase epsilon

Proteins
Glycerol-3-phosphate dehydrogenase [NAD(+)], cytoplasmic (GPD1, P21695); 1-Acyl-sn-glycerol-3-phosphate acyltransferase epsilon (AGPAT5, Q9NUQ2); Phosphatidate cytidylyltransferase 2 (CDS2, O95674); CDP-diacylglycerol--glycerol-3-phosphate 3-phosphatidyltransferase, mitochondrial (PGS1, Q32NB8); Phosphatidylglycerophosphatase and protein-tyrosine phosphatase 1 (PTPMT1, Q8WUK0); Cardiolipin synthase (CRLS1, Q9UJA2); Glycerol-3-phosphate acyltransferase

Genes in the diagram
GPAM

Metabolites
CDP-DG(20:5(5Z,8Z,11Z,14Z,17Z)/20:5(5Z,8Z,11Z,14Z,17Z)); Coenzyme A; Cytidine monophosphate; Cytidine triphosphate; Dihydroxyacetone phosphate; Eicosapentaenoyl-CoA; Glycerol 3-phosphate; Hydrogen Ion; LysoPA(20:5(5Z,8Z,11Z,14Z,17Z)/0:0); NAD; NADH; PA(20:5(5Z,8Z,11Z,14Z,17Z)/20:5(5Z,8Z,11Z,14Z,17Z)); PG(16:0/16:0); PGP(20:5(5Z,8Z,11Z,14Z,17Z)/20:5(5Z,8Z,11Z,14Z,17Z)); Phosphate; Pyrophosphate; Water

References
PMID 16678169, PMID 21173190, PMID 22409430, PMID 18238778, PMID 16460752, PMID 24549054, PMID 7772607, PMID 14702039, PMID 17974005